AGORA2 Escherichia coli FRIK1985: Heme synthesis
Organism: Escherichia coli FRIK1985
9 reactions and 11 genes.

1. Ferrochelatase, Cytosol (FCLTc)
   Fe2+ + Protoporphyrin -> 2 proton + Protoheme  (cytosol)
   Genes: ECFRIK1985_RS04010

2. Heme O synthase (HEMEOS), EC 2.5.1.-
   Farnesyl diphosphate + Water + Protoheme -> Heme O + Diphosphate  (cytosol)
   Genes: ECFRIK1985_RS03775

3. glutamate-1-semialdehyde aminotransferase (G1SAT), EC 5.4.3.8
   L-Glutamate 1-semialdehyde <-> 5-Amino-4-oxopentanoate  (cytosol)
   Genes: ECFRIK1985_RS01950

4. Porphobilinogen Synthase (PPBNGS), EC 4.2.1.24
   2 5-Amino-4-oxopentanoate -> 2 Water + proton + Porphobilinogen  (cytosol)
   Genes: ECFRIK1985_RS03455

5. Hydroxymethylbilane Synthase (HMBS), EC 2.5.1.61, 4.3.1.8
   Water + 4 Porphobilinogen -> Hydroxymethylbilane + 4 Ammonium  (cytosol)
   Genes: ECFRIK1985_RS26740

6. Uroporphyrinogen-Iii Synthase (UPP3S), EC 4.2.1.75
   Hydroxymethylbilane -> Water + Uroporphyrinogen III  (cytosol)
   Genes: (WP_000026069.1 or ECFRIK1985_RS26735) or (ECFRIK1985_RS03275 or WP_001275870.1)

7. Uroporphyrinogen Decarboxylase (Uroporphyrinogen Iii) (UPPDC1), EC 4.1.1.37
   4 proton + Uroporphyrinogen III -> 4 Carbon dioxide + Coproporphyrinogen III  (cytosol)
   Genes: ECFRIK1985_RS27780

8. Coproporphyrinogen Oxidase (O2 Required) (CPPPGO), EC 1.3.3.3
   Coproporphyrinogen III + 2 proton + O2 -> 2 Carbon dioxide + 2 Water + Protoporphyrinogen IX  (cytosol)
   Genes: ECFRIK1985_RS19155

9. uroporphyrinogen decarboxylase (uroporphyrinogen I) (UPPDC2b), EC 4.1.1.37
   UroporphyrinogenI + 4 proton -> 4 Carbon dioxide + Coproporphyrinogen I  (cytosol)
   Genes: ECFRIK1985_RS27780